Maribacter_algarum (AuReMe/HoloInteract): mevalonate pathway IV (archaea)
Organism: Maribacter algarum (ex Zhang et al. 2020)
4 reactions and 5 genes.

- 2 NADP+ + CoA + (R)-mevalonate <-> 2 H+ + 2 NADPH + (S)-3-hydroxy-3-methylglutaryl-CoA in the cytosol. hydroxymethylglutaryl-CoA reductase (NADPH), encoded by FEE95_RS08670.
- 2 acetyl-CoA <-> acetoacetyl-CoA + CoA in the cytosol. acetyl-CoA C-acyltransferase, encoded by (FEE95_RS14485) or (FEE95_RS17725).
- 3-methylbut-3-en-1-yl diphosphate <-> prenyl diphosphate in the cytosol. isopentenyl-diphosphate Delta-isomerase, encoded by FEE95_RS15410.
- (R)-mevalonate + ATP <-> H+ + (R)-5-phosphomevalonate + ADP in the cytosol. mevalonate kinase, encoded by FEE95_RS08405.